Biosynthesis of secondary metabolites - Mucisphaera calidilacus (part 1 of 2)
KEGG pathway mcad01110
Organism: Mucisphaera calidilacus (Prokaryotes > Bacteria > Planctomycetota > Mucisphaera)
Projected from a reference pathway through KEGG orthologs, so not all of it need apply to this organism.
Class: Pathway map

Valine/isoleucine biosynthesis, pyruvate => valine / 2-oxobutanoate => isoleucine (module M00019, complete in this genome):
Step 1: Pyruvate <=> (S)-2-Acetolactate. (S)-2-Acetolactate + CO2 <=> 2 Pyruvate (R00226, EC 2.2.1.6). Catalysed by acetolactate synthase I/II/III large subunit: ilvB (Pan265_01440), budB (Pan265_26940); acetolactate synthase I/III small subunit: ilvH (Pan265_14650).
Step 2: (S)-2-Acetolactate <=> 3-Hydroxy-3-methyl-2-oxobutanoic acid (R05071, EC 1.1.1.86). Catalysed by ketol-acid reductoisomerase: ilvC (Pan265_19830).
Step 3: 3-Hydroxy-3-methyl-2-oxobutanoic acid <=> (R)-2,3-Dihydroxy-3-methylbutanoate. (R)-2,3-Dihydroxy-3-methylbutanoate + NADP+ <=> 3-Hydroxy-3-methyl-2-oxobutanoic acid + NADPH + H+ (R04440, EC 1.1.1.86). Catalysed by ketol-acid reductoisomerase: ilvC.
Alternative to steps 2-3: (S)-2-Acetolactate => (R)-2,3-Dihydroxy-3-methylbutanoate. (R)-2,3-Dihydroxy-3-methylbutanoate + NADP+ <=> (S)-2-Acetolactate + NADPH + H+ (R04439, EC 1.1.1.86). Catalysed by ketol-acid reductoisomerase: ilvC.
Step 4: (R)-2,3-Dihydroxy-3-methylbutanoate <=> 3-Methyl-2-oxobutanoic acid. (R)-2,3-Dihydroxy-3-methylbutanoate <=> 3-Methyl-2-oxobutanoic acid + H2O (R04441, EC 4.2.1.9). Catalysed by dihydroxy-acid dehydratase: ilvD (Pan265_07320).
Step 5: 3-Methyl-2-oxobutanoic acid <=> L-Valine. L-Valine + 2-Oxoglutarate <=> 3-Methyl-2-oxobutanoic acid + L-Glutamate (R01214, EC 2.6.1.42). Catalysed by branched-chain amino acid aminotransferase: ilvE_1 (Pan265_00720).
Step 6: New starting compound: 2-Oxobutanoate <=> (S)-2-Aceto-2-hydroxybutanoate. Pyruvate + 2-Oxobutanoate <=> (S)-2-Aceto-2-hydroxybutanoate + CO2 (R08648, EC 2.2.1.6). Catalysed by acetolactate synthase I/II/III large subunit: ilvB, budB; acetolactate synthase I/III small subunit: ilvH.
Step 7: (S)-2-Aceto-2-hydroxybutanoate <=> (R)-3-Hydroxy-3-methyl-2-oxopentanoate (R05069, EC 1.1.1.86). Catalysed by ketol-acid reductoisomerase: ilvC.
Step 8: (R)-3-Hydroxy-3-methyl-2-oxopentanoate <=> (R)-2,3-Dihydroxy-3-methylpentanoate. (R)-2,3-Dihydroxy-3-methylpentanoate + NADP+ <=> (R)-3-Hydroxy-3-methyl-2-oxopentanoate + NADPH + H+ (R05068, EC 1.1.1.86). Catalysed by ketol-acid reductoisomerase: ilvC.
Step 9: (R)-2,3-Dihydroxy-3-methylpentanoate <=> (S)-3-Methyl-2-oxopentanoic acid. (R)-2,3-Dihydroxy-3-methylpentanoate <=> (S)-3-Methyl-2-oxopentanoic acid + H2O (R05070, EC 4.2.1.9). Catalysed by dihydroxy-acid dehydratase: ilvD.
Step 10: (S)-3-Methyl-2-oxopentanoic acid <=> L-Isoleucine. L-Isoleucine + 2-Oxoglutarate <=> (S)-3-Methyl-2-oxopentanoic acid + L-Glutamate (R02199, EC 2.6.1.42). Catalysed by branched-chain amino acid aminotransferase: ilvE_1.

Lysine biosynthesis, DAP aminotransferase pathway, aspartate => lysine (module M00527, complete in this genome):
Step 1: L-Aspartate <=> 4-Phospho-L-aspartate. ATP + L-Aspartate <=> ADP + 4-Phospho-L-aspartate (R00480, EC 2.7.2.4). Catalysed by aspartate kinase: yclM (Pan265_07470).
Step 2: 4-Phospho-L-aspartate <=> L-Aspartate 4-semialdehyde. L-Aspartate 4-semialdehyde + Orthophosphate + NADP+ <=> 4-Phospho-L-aspartate + NADPH + H+ (R02291, EC 1.2.1.11). Catalysed by aspartate-semialdehyde dehydrogenase: asd2 (Pan265_07270).
Step 3: L-Aspartate 4-semialdehyde <=> (2S,4S)-4-Hydroxy-2,3,4,5-tetrahydrodipicolinate. L-Aspartate 4-semialdehyde + Pyruvate <=> (2S,4S)-4-Hydroxy-2,3,4,5-tetrahydrodipicolinate + H2O (R10147, EC 4.3.3.7). Catalysed by 4-hydroxy-tetrahydrodipicolinate synthase: dapA (Pan265_16570).
Step 4: (2S,4S)-4-Hydroxy-2,3,4,5-tetrahydrodipicolinate <=> 2,3,4,5-Tetrahydrodipicolinate. 2,3,4,5-Tetrahydrodipicolinate + NAD+ + H2O <=> (2S,4S)-4-Hydroxy-2,3,4,5-tetrahydrodipicolinate + NADH + H+ (R04198, EC 1.17.1.8). Catalysed by 4-hydroxy-tetrahydrodipicolinate reductase: dapB (Pan265_16560). Alternatively: 2,3,4,5-Tetrahydrodipicolinate + NADP+ + H2O <=> (2S,4S)-4-Hydroxy-2,3,4,5-tetrahydrodipicolinate + NADPH + H+ (R04199, EC 1.17.1.8). Catalysed by 4-hydroxy-tetrahydrodipicolinate reductase: dapB.
Step 5: 2,3,4,5-Tetrahydrodipicolinate <=> LL-2,6-Diaminoheptanedioate. LL-2,6-Diaminoheptanedioate + 2-Oxoglutarate <=> 2,3,4,5-Tetrahydrodipicolinate + L-Glutamate + H2O (R07613, EC 2.6.1.83). Catalysed by LL-diaminopimelate aminotransferase: dapL (Pan265_14900).
Step 6: LL-2,6-Diaminoheptanedioate <=> meso-2,6-Diaminoheptanedioate (R02735, EC 5.1.1.7). Catalysed by diaminopimelate epimerase: dapF (Pan265_17530).
Step 7: meso-2,6-Diaminoheptanedioate <=> L-Lysine. meso-2,6-Diaminoheptanedioate <=> L-Lysine + CO2 (R00451, EC 4.1.1.20). Catalysed by diaminopimelate decarboxylase: lysA (Pan265_25740).

Shikimate pathway, phosphoenolpyruvate + erythrose-4P => chorismate (module M00022, complete in this genome):
Step 1: Phosphoenolpyruvate + D-Erythrose 4-phosphate <=> 2-Dehydro-3-deoxy-D-arabino-heptonate 7-phosphate. Phosphoenolpyruvate + D-Erythrose 4-phosphate + H2O <=> 2-Dehydro-3-deoxy-D-arabino-heptonate 7-phosphate + Orthophosphate (R01826, EC 2.5.1.54). Catalysed by 3-deoxy-7-phosphoheptulonate synthase: aroF_2 (Pan265_27800); 3-deoxy-7-phosphoheptulonate synthase: aroF_1 (Pan265_07380).
Step 2: 2-Dehydro-3-deoxy-D-arabino-heptonate 7-phosphate <=> 3-Dehydroquinate. 2-Dehydro-3-deoxy-D-arabino-heptonate 7-phosphate <=> 3-Dehydroquinate + Orthophosphate (R03083, EC 4.2.3.4). Catalysed by 3-dehydroquinate synthase: aroB (Pan265_23670).
Step 3: 3-Dehydroquinate <=> 3-Dehydroshikimate. 3-Dehydroquinate <=> 3-Dehydroshikimate + H2O (R03084, EC 4.2.1.10). Catalysed by 3-dehydroquinate dehydratase / shikimate dehydrogenase: aroE (Pan265_25690).
Step 4: 3-Dehydroshikimate <=> Shikimate. Shikimate + NADP+ <=> 3-Dehydroshikimate + NADPH + H+ (R02413, EC 1.1.1.25). Catalysed by 3-dehydroquinate dehydratase / shikimate dehydrogenase: aroE.
Step 5: Shikimate <=> Shikimate 3-phosphate. ATP + Shikimate <=> ADP + Shikimate 3-phosphate (R02412, EC 2.7.1.71). Catalysed by shikimate kinase: aroL (Pan265_21460).
Step 6: Shikimate 3-phosphate <=> 5-O-(1-Carboxyvinyl)-3-phosphoshikimate. Phosphoenolpyruvate + Shikimate 3-phosphate <=> Orthophosphate + 5-O-(1-Carboxyvinyl)-3-phosphoshikimate (R03460, EC 2.5.1.19). Catalysed by 3-phosphoshikimate 1-carboxyvinyltransferase: aroA (Pan265_06570).
Step 7: 5-O-(1-Carboxyvinyl)-3-phosphoshikimate <=> Chorismate. 5-O-(1-Carboxyvinyl)-3-phosphoshikimate <=> Chorismate + Orthophosphate (R01714, EC 4.2.3.5). Catalysed by chorismate synthase: aroC (Pan265_06690).

Tryptophan biosynthesis, chorismate => tryptophan (module M00023, complete in this genome):
Step 1: Chorismate <=> Anthranilate. Chorismate + Ammonia <=> Anthranilate + Pyruvate + H2O (R00985, EC 4.1.3.27). Catalysed by anthranilate synthase component I: trpE (Pan265_15820); anthranilate synthase component II: trpG (Pan265_22160). Alternatively: Chorismate + L-Glutamine <=> Anthranilate + Pyruvate + L-Glutamate (R00986, EC 4.1.3.27). Catalysed by anthranilate synthase component I: trpE; anthranilate synthase component II: trpG.
Step 2: Anthranilate <=> N-(5-Phospho-D-ribosyl)anthranilate. N-(5-Phospho-D-ribosyl)anthranilate + Diphosphate <=> Anthranilate + 5-Phospho-alpha-D-ribose 1-diphosphate (R01073, EC 2.4.2.18). Catalysed by anthranilate phosphoribosyltransferase: trpD (Pan265_28990).
Step 3: N-(5-Phospho-D-ribosyl)anthranilate <=> 1-(2-Carboxyphenylamino)-1-deoxy-D-ribulose 5-phosphate (R03509, EC 5.3.1.24). Catalysed by phosphoribosylanthranilate isomerase: trpF_1 (Pan265_07060), trpF_2 (Pan265_18030).
Step 4: 1-(2-Carboxyphenylamino)-1-deoxy-D-ribulose 5-phosphate <=> Indoleglycerol phosphate. 1-(2-Carboxyphenylamino)-1-deoxy-D-ribulose 5-phosphate <=> Indoleglycerol phosphate + CO2 + H2O (R03508, EC 4.1.1.48). Catalysed by indole-3-glycerol phosphate synthase: trpC (Pan265_14600).
Step 5: Indoleglycerol phosphate <=> L-Tryptophan. L-Serine + Indoleglycerol phosphate <=> L-Tryptophan + D-Glyceraldehyde 3-phosphate + H2O (R02722, EC 4.2.1.20). Catalysed by tryptophan synthase alpha chain: trpA (Pan265_11190); tryptophan synthase beta chain: trpB_1 (Pan265_12610); tryptophan synthase beta chain: trpB_2 (Pan265_28300).

Lycopene biosynthesis, geranylgeranyl-PP => lycopene (module M00097, complete in this genome):
Step 1: Geranylgeranyl diphosphate <=> Prephytoene diphosphate. 2 Geranylgeranyl diphosphate <=> Diphosphate + Prephytoene diphosphate (R02065, EC 2.5.1.32). Catalysed by 15-cis-phytoene synthase: crtB_2 (Pan265_16500).
Step 2: Prephytoene diphosphate <=> 15-cis-Phytoene. Prephytoene diphosphate <=> Diphosphate + 15-cis-Phytoene (R04218, EC 2.5.1.32). Catalysed by 15-cis-phytoene synthase: crtB_2.
Step 3: 15-cis-Phytoene <=> 15,9'-dicis-Phytofluene. Reaction R09653. No gene is listed for this step.
Step 4: 15,9'-dicis-Phytofluene <=> 9,15,9'-tricis-zeta-Carotene. Reaction R09654. No gene is listed for this step.
Step 5: 9,15,9'-tricis-zeta-Carotene <=> 9,9'-dicis-zeta-Carotene. Reaction R09655. No gene is listed for this step.
Step 6: 9,9'-dicis-zeta-Carotene <=> 7,9,9'-tricis-Neurosporene. Reaction R09656. No gene is listed for this step.
Step 7: 7,9,9'-tricis-Neurosporene <=> 7,9,7',9'-tetracis-Lycopene. Reaction R09658. No gene is listed for this step.
Step 8: 7,9,7',9'-tetracis-Lycopene <=> Lycopene. Reaction R07512. No gene is listed for this step.
Step 9: From the product of step 2: 15-cis-Phytoene <=> all-trans-Phytofluene. 15-cis-Phytoene + Acceptor <=> all-trans-Phytofluene + Reduced acceptor (R09692, EC 1.3.99.28, 1.3.99.29, 1.3.99.31). Catalysed by phytoene desaturase: carC (Pan265_06370).
Step 10: all-trans-Phytofluene <=> all-trans-zeta-Carotene. all-trans-Phytofluene + Acceptor <=> all-trans-zeta-Carotene + Reduced acceptor (R04787, EC 1.3.99.28, 1.3.99.29, 1.3.99.31). Catalysed by phytoene desaturase: carC.
Step 11: all-trans-zeta-Carotene <=> all-trans-Neurosporene. all-trans-zeta-Carotene + Reduced acceptor + Oxygen <=> all-trans-Neurosporene + 2 H2O + Acceptor (R04798, EC 1.3.99.26, 1.3.99.28, 1.3.99.31). Catalysed by phytoene desaturase: carC.
Step 12: all-trans-Neurosporene <=> Lycopene. all-trans-Neurosporene + Reduced acceptor + Oxygen <=> Lycopene + Acceptor + 2 H2O (R04800, EC 1.3.99.26, 1.3.99.31). Catalysed by phytoene desaturase: carC.

Pantothenate biosynthesis, valine/L-aspartate => pantothenate (module M00119, complete in this genome):
Step 1: L-Valine <=> 3-Methyl-2-oxobutanoic acid. Reaction R01214 (ilvE_1), as in step 5 of module M00019.
Step 2: 3-Methyl-2-oxobutanoic acid <=> 2-Dehydropantoate. 5,10-Methylenetetrahydrofolate + 3-Methyl-2-oxobutanoic acid + H2O <=> Tetrahydrofolate + 2-Dehydropantoate (R01226, EC 2.1.2.11). Catalysed by 3-methyl-2-oxobutanoate hydroxymethyltransferase: panB (Pan265_22680).
Step 3: 2-Dehydropantoate <=> (R)-Pantoate. (R)-Pantoate + NADP+ <=> 2-Dehydropantoate + NADPH + H+ (R02472, EC 1.1.1.169). Catalysed by 2-dehydropantoate 2-reductase: Pan265_06740.
Step 4: New starting compound: L-Aspartate <=> beta-Alanine. L-Aspartate <=> beta-Alanine + CO2 (R00489, EC 4.1.1.11). Catalysed by aspartate 1-decarboxylase: panD (Pan265_14660).
Step 5: (R)-Pantoate + beta-Alanine <=> Pantothenate. ATP + (R)-Pantoate + beta-Alanine <=> AMP + Diphosphate + Pantothenate (R02473, EC 6.3.2.1). Catalysed by pantoate--beta-alanine ligase: panC (Pan265_29080).

Leucine biosynthesis, 2-oxoisovalerate => 2-oxoisocaproate (module M00432, complete in this genome):
Step 1: 3-Methyl-2-oxobutanoic acid + Acetyl-CoA <=> alpha-Isopropylmalate. alpha-Isopropylmalate + CoA <=> Acetyl-CoA + 3-Methyl-2-oxobutanoic acid + H2O (R01213, EC 2.3.3.13). Catalysed by 2-isopropylmalate synthase: leuA_1 (Pan265_02490), leuA_2 (Pan265_07050).
Step 2: alpha-Isopropylmalate <=> (2R,3S)-3-Isopropylmalate. alpha-Isopropylmalate <=> 2-Isopropylmaleate + H2O (R03968, EC 4.2.1.33). Catalysed by 3-isopropylmalate/(R)-2-methylmalate dehydratase large subunit: dmdA (Pan265_24660); 3-isopropylmalate/(R)-2-methylmalate dehydratase small subunit: dmdB (Pan265_10400). Then: (2R,3S)-3-Isopropylmalate <=> 2-Isopropylmaleate + H2O (R04001, EC 4.2.1.33). Catalysed by 3-isopropylmalate/(R)-2-methylmalate dehydratase large subunit: dmdA; 3-isopropylmalate/(R)-2-methylmalate dehydratase small subunit: dmdB.
Step 3: (2R,3S)-3-Isopropylmalate => 4-Methyl-2-oxopentanoate. (2R,3S)-3-Isopropylmalate + NAD+ <=> (2S)-2-Isopropyl-3-oxosuccinate + NADH + H+ (R04426, EC 1.1.1.85). Catalysed by 3-isopropylmalate dehydrogenase: leuB (Pan265_18470). Then: 4-Methyl-2-oxopentanoate + CO2 <=> (2S)-2-Isopropyl-3-oxosuccinate (R01652). Non-enzymatic.

dTDP-L-Rha biosynthesis, Glc-1P => dTDP-L-Rha (module M00793, complete in this genome):
Step 1: D-Glucose 1-phosphate <=> dTDP-glucose. dTTP + D-Glucose 1-phosphate <=> Diphosphate + dTDP-glucose (R02328, EC 2.7.7.24). Catalysed by glucose-1-phosphate thymidylyltransferase: rmlA (Pan265_05290).
Step 2: dTDP-glucose <=> dTDP-4-oxo-6-deoxy-D-glucose. dTDP-glucose <=> dTDP-4-oxo-6-deoxy-D-glucose + H2O (R06513, EC 4.2.1.46). Catalysed by dTDP-glucose 4,6-dehydratase: rfbB_2 (Pan265_05280).
Step 3: dTDP-4-oxo-6-deoxy-D-glucose <=> dTDP-4-dehydro-beta-L-rhamnose (R06514, EC 5.1.3.13). Catalysed by dTDP-4-dehydrorhamnose 3,5-epimerase: rmlC (Pan265_05310).
Step 4: dTDP-4-dehydro-beta-L-rhamnose <=> dTDP-L-rhamnose. dTDP-L-rhamnose + NADP+ <=> dTDP-4-dehydro-beta-L-rhamnose + NADPH + H+ (R02777, EC 1.1.1.133). Catalysed by dTDP-4-dehydrorhamnose reductase: rmlD (Pan265_05320).

Phenylalanine biosynthesis, chorismate => phenylpyruvate => phenylalanine (module M00024, complete in this genome):
Step 1: Chorismate <=> Prephenate (R01715, EC 5.4.99.5). Catalysed by chorismate mutase / prephenate dehydratase: pheA (Pan265_11410).
Step 2: Prephenate <=> Phenylpyruvate. Prephenate <=> Phenylpyruvate + H2O + CO2 (R01373, EC 4.2.1.51). Catalysed by chorismate mutase / prephenate dehydratase: pheA.
Step 3: Phenylpyruvate <=> L-Phenylalanine. L-Phenylalanine + 2-Oxoglutarate <=> Phenylpyruvate + L-Glutamate (R00694, EC 2.6.1.57, 2.6.1.9). Catalysed by histidinol-phosphate aminotransferase: hisC (Pan265_15170); aromatic-amino-acid transaminase: aspC (Pan265_20590).

Cysteine biosynthesis, serine => cysteine (module M00021, complete in this genome):
Step 1: L-Serine <=> O-Acetyl-L-serine. L-Serine + Acetyl-CoA <=> O-Acetyl-L-serine + CoA (R00586, EC 2.3.1.30). Catalysed by serine O-acetyltransferase: cysE_1 (Pan265_08120), cysE_2 (Pan265_28590).
Step 2: O-Acetyl-L-serine + Hydrogen sulfide <=> L-Cysteine. O-Acetyl-L-serine + Hydrogen sulfide <=> L-Cysteine + Acetate (R00897, EC 2.5.1.47). Catalysed by cysteine synthase: cysK (Pan265_04690).

Riboflavin biosynthesis, plants and bacteria, GTP => riboflavin/FMN/FAD (module M00125, partly present):
Step 1: GTP <=> 2,5-Diamino-6-(5-phospho-D-ribosylamino)pyrimidin-4(3H)-one. GTP + 4 H2O <=> Formate + 2,5-Diamino-6-(5-phospho-D-ribosylamino)pyrimidin-4(3H)-one + 2 Orthophosphate (R00425, EC 3.5.4.25). Catalysed by 3,4-dihydroxy 2-butanone 4-phosphate synthase / GTP cyclohydrolase II: ribBA (Pan265_24040).
Step 2: 2,5-Diamino-6-(5-phospho-D-ribosylamino)pyrimidin-4(3H)-one <=> 5-Amino-6-(5'-phosphoribosylamino)uracil. 2,5-Diamino-6-(5-phospho-D-ribosylamino)pyrimidin-4(3H)-one + H2O <=> 5-Amino-6-(5'-phosphoribosylamino)uracil + Ammonia (R03459, EC 3.5.4.26). Catalysed by diaminohydroxyphosphoribosylaminopyrimidine deaminase / 5-amino-6-(5-phosphoribosylamino)uracil reductase: ribD (Pan265_27280).
Step 3: 5-Amino-6-(5'-phosphoribosylamino)uracil <=> 5-Amino-6-(5'-phospho-D-ribitylamino)uracil. 5-Amino-6-(5'-phospho-D-ribitylamino)uracil + NADP+ <=> 5-Amino-6-(5'-phosphoribosylamino)uracil + NADPH + H+ (R03458, EC 1.1.1.193). Catalysed by diaminohydroxyphosphoribosylaminopyrimidine deaminase / 5-amino-6-(5-phosphoribosylamino)uracil reductase: ribD.
Step 4: 5-Amino-6-(5'-phospho-D-ribitylamino)uracil <=> 5-Amino-6-(1-D-ribitylamino)uracil. Reaction R07280. No gene is listed for this step.
Step 5: New starting compound: D-Ribulose 5-phosphate <=> L-3,4-Dihydroxybutan-2-one 4-phosphate. D-Ribulose 5-phosphate <=> L-3,4-Dihydroxybutan-2-one 4-phosphate + Formate (R07281, EC 4.1.99.12). Catalysed by 3,4-dihydroxy 2-butanone 4-phosphate synthase / GTP cyclohydrolase II: ribBA.
Step 6: 5-Amino-6-(1-D-ribitylamino)uracil + L-3,4-Dihydroxybutan-2-one 4-phosphate <=> 6,7-Dimethyl-8-(D-ribityl)lumazine. 5-Amino-6-(1-D-ribitylamino)uracil + L-3,4-Dihydroxybutan-2-one 4-phosphate <=> 6,7-Dimethyl-8-(D-ribityl)lumazine + 2 H2O + Orthophosphate (R04457, EC 2.5.1.78). Catalysed by 6,7-dimethyl-8-ribityllumazine synthase: ribH (Pan265_18310).
Step 7: 6,7-Dimethyl-8-(D-ribityl)lumazine <=> Riboflavin. 2 6,7-Dimethyl-8-(D-ribityl)lumazine <=> Riboflavin + 5-Amino-6-(1-D-ribitylamino)uracil (R00066, EC 2.5.1.9). Catalysed by riboflavin synthase: ribE (Pan265_12190).
Step 8: Riboflavin <=> FMN. ATP + Riboflavin <=> ADP + FMN (R00549, EC 2.7.1.26). Catalysed by riboflavin kinase / FMN adenylyltransferase: ribF (Pan265_06520).
Step 9: FMN <=> FAD. ATP + FMN <=> Diphosphate + FAD (R00161, EC 2.7.7.2). Catalysed by riboflavin kinase / FMN adenylyltransferase: ribF.

Histidine biosynthesis, PRPP => histidine (module M00026, partly present):
Step 1: 5-Phospho-alpha-D-ribose 1-diphosphate <=> 1-(5-Phospho-D-ribosyl)-ATP. 1-(5-Phospho-D-ribosyl)-ATP + Diphosphate <=> ATP + 5-Phospho-alpha-D-ribose 1-diphosphate (R01071, EC 2.4.2.17). Catalysed by ATP phosphoribosyltransferase: hisG (Pan265_10660).
Step 2: 1-(5-Phospho-D-ribosyl)-ATP <=> Phosphoribosyl-AMP. Reaction R04035. No gene is listed for this step.
Step 3: Phosphoribosyl-AMP <=> 5-(5-Phospho-D-ribosylaminoformimino)-1-(5-phosphoribosyl)-imidazole-4-carboxamide. Phosphoribosyl-AMP + H2O <=> 5-(5-Phospho-D-ribosylaminoformimino)-1-(5-phosphoribosyl)-imidazole-4-carboxamide (R04037, EC 3.5.4.19). Catalysed by phosphoribosyl-AMP cyclohydrolase: Pan265_17580.
Step 4: 5-(5-Phospho-D-ribosylaminoformimino)-1-(5-phosphoribosyl)-imidazole-4-carboxamide <=> N-(5'-Phospho-D-1'-ribulosylformimino)-5-amino-1-(5''-phospho-D-ribosyl)-4-imidazolecarboxamide (R04640, EC 5.3.1.16). Catalysed by phosphoribosylformimino-5-aminoimidazole carboxamide ribotide isomerase: hisA (Pan265_12080).
Step 5: N-(5'-Phospho-D-1'-ribulosylformimino)-5-amino-1-(5''-phospho-D-ribosyl)-4-imidazolecarboxamide <=> D-erythro-1-(Imidazol-4-yl)glycerol 3-phosphate. N-(5'-Phospho-D-1'-ribulosylformimino)-5-amino-1-(5''-phospho-D-ribosyl)-4-imidazolecarboxamide + L-Glutamine <=> D-erythro-1-(Imidazol-4-yl)glycerol 3-phosphate + 1-(5'-Phosphoribosyl)-5-amino-4-imidazolecarboxamide + L-Glutamate (R04558, EC 4.3.2.10). Catalysed by imidazole glycerol-phosphate synthase subunit HisF: hisF (Pan265_00880); imidazole glycerol-phosphate synthase subunit HisH: hisH1 (Pan265_11540).
Step 6: D-erythro-1-(Imidazol-4-yl)glycerol 3-phosphate <=> 3-(Imidazol-4-yl)-2-oxopropyl phosphate. D-erythro-1-(Imidazol-4-yl)glycerol 3-phosphate <=> 3-(Imidazol-4-yl)-2-oxopropyl phosphate + H2O (R03457, EC 4.2.1.19). Catalysed by imidazoleglycerol-phosphate dehydratase: hisB (Pan265_15160).
Step 7: 3-(Imidazol-4-yl)-2-oxopropyl phosphate <=> L-Histidinol phosphate. L-Histidinol phosphate + 2-Oxoglutarate <=> 3-(Imidazol-4-yl)-2-oxopropyl phosphate + L-Glutamate (R03243, EC 2.6.1.9). Catalysed by histidinol-phosphate aminotransferase: hisC.
Step 8: L-Histidinol phosphate <=> L-Histidinol. Reaction R03013. No gene is listed for this step.
Step 9: L-Histidinol <=> L-Histidinal. L-Histidinol + NAD+ <=> L-Histidinal + NADH + H+ (R03012, EC 1.1.1.23). Catalysed by histidinol dehydrogenase: hisD (Pan265_22920).
Step 10: L-Histidinal <=> L-Histidine. L-Histidinal + H2O + NAD+ <=> L-Histidine + NADH + H+ (R01163, EC 1.1.1.23). Catalysed by histidinol dehydrogenase: hisD.

C5 isoprenoid biosynthesis, non-mevalonate pathway (module M00096, partly present):
Step 1: D-Glyceraldehyde 3-phosphate + Pyruvate <=> 1-Deoxy-D-xylulose 5-phosphate. Pyruvate + D-Glyceraldehyde 3-phosphate <=> 1-Deoxy-D-xylulose 5-phosphate + CO2 (R05636, EC 2.2.1.7). Catalysed by 1-deoxy-D-xylulose-5-phosphate synthase: dxs (Pan265_22380).
Step 2: 1-Deoxy-D-xylulose 5-phosphate <=> 2-C-Methyl-D-erythritol 4-phosphate. 2-C-Methyl-D-erythritol 4-phosphate + NADP+ <=> 1-Deoxy-D-xylulose 5-phosphate + NADPH + H+ (R05688, EC 1.1.1.267). Catalysed by 1-deoxy-D-xylulose-5-phosphate reductoisomerase: dxr (Pan265_08290).
Step 3: 2-C-Methyl-D-erythritol 4-phosphate <=> 4-(Cytidine 5'-diphospho)-2-C-methyl-D-erythritol. 2-C-Methyl-D-erythritol 4-phosphate + CTP <=> 4-(Cytidine 5'-diphospho)-2-C-methyl-D-erythritol + Diphosphate (R05633, EC 2.7.7.60). Catalysed by 2-C-methyl-D-erythritol 4-phosphate cytidylyltransferase: ispD (Pan265_17670).
Step 4: 4-(Cytidine 5'-diphospho)-2-C-methyl-D-erythritol <=> 2-Phospho-4-(cytidine 5'-diphospho)-2-C-methyl-D-erythritol. 4-(Cytidine 5'-diphospho)-2-C-methyl-D-erythritol + ATP <=> 2-Phospho-4-(cytidine 5'-diphospho)-2-C-methyl-D-erythritol + ADP (R05634, EC 2.7.1.148). Catalysed by 4-diphosphocytidyl-2-C-methyl-D-erythritol kinase: ispE (Pan265_07300).
Step 5: 2-Phospho-4-(cytidine 5'-diphospho)-2-C-methyl-D-erythritol <=> 2-C-Methyl-D-erythritol 2,4-cyclodiphosphate. 2-Phospho-4-(cytidine 5'-diphospho)-2-C-methyl-D-erythritol <=> 2-C-Methyl-D-erythritol 2,4-cyclodiphosphate + CMP (R05637, EC 4.6.1.12). Catalysed by 2-C-methyl-D-erythritol 2,4-cyclodiphosphate synthase: ispF (Pan265_20070).
Step 6: 2-C-Methyl-D-erythritol 2,4-cyclodiphosphate <=> 1-Hydroxy-2-methyl-2-butenyl 4-diphosphate. 2-C-Methyl-D-erythritol 2,4-cyclodiphosphate + 2 Reduced ferredoxin <=> 1-Hydroxy-2-methyl-2-butenyl 4-diphosphate + H2O + 2 Oxidized ferredoxin (R08689, EC 1.17.7.1). Catalysed by (E)-4-hydroxy-3-methylbut-2-enyl-diphosphate synthase: ispG (Pan265_14370). Alternatively: 1-Hydroxy-2-methyl-2-butenyl 4-diphosphate + H2O + Oxidized flavodoxin <=> 2-C-Methyl-D-erythritol 2,4-cyclodiphosphate + Reduced flavodoxin (R10859, EC 1.17.7.3). Catalysed by (E)-4-hydroxy-3-methylbut-2-enyl-diphosphate synthase: ispG.
Step 7: 1-Hydroxy-2-methyl-2-butenyl 4-diphosphate <=> Isopentenyl diphosphate. 1-Hydroxy-2-methyl-2-butenyl 4-diphosphate + 2 Reduced ferredoxin + 2 H+ <=> Isopentenyl diphosphate + 2 Oxidized ferredoxin + H2O (R05884, EC 1.17.7.4). Catalysed by 4-hydroxy-3-methylbut-2-en-1-yl diphosphate reductase: ispH (Pan265_11660).
Step 8: Isopentenyl diphosphate <=> Dimethylallyl diphosphate. Reaction R01123. No gene is listed for this step.

Heme biosynthesis, plants and bacteria, glutamate => heme (module M00121, partly present):
Step 1: L-Glutamate <=> L-Glutamyl-tRNA(Glu). tRNA(Glu) + L-Glutamate + ATP <=> L-Glutamyl-tRNA(Glu) + Diphosphate + AMP (R05578, EC 6.1.1.17). Catalysed by glutamyl-tRNA synthetase: Pan265_07180, gltX (Pan265_12150).
Step 2: L-Glutamyl-tRNA(Glu) <=> (S)-4-Amino-5-oxopentanoate. L-Glutamyl-tRNA(Glu) + NADPH + H+ <=> (S)-4-Amino-5-oxopentanoate + tRNA(Glu) + NADP+ (R04109, EC 1.2.1.70). Catalysed by glutamyl-tRNA reductase: hemA (Pan265_21420).
Step 3: (S)-4-Amino-5-oxopentanoate <=> 5-Aminolevulinate. 5-Aminolevulinate <=> (S)-4-Amino-5-oxopentanoate (R02272, EC 5.4.3.8). Catalysed by glutamate-1-semialdehyde 2,1-aminomutase: hemL (Pan265_10020).
Step 4: 5-Aminolevulinate <=> Porphobilinogen. 2 5-Aminolevulinate <=> Porphobilinogen + 2 H2O (R00036, EC 4.2.1.24). Catalysed by porphobilinogen synthase: hemB (Pan265_23290).
Step 5: Porphobilinogen <=> Hydroxymethylbilane. 4 Porphobilinogen + H2O <=> Hydroxymethylbilane + 4 Ammonia (R00084, EC 2.5.1.61). Catalysed by hydroxymethylbilane synthase: hemC (Pan265_01810).
Step 6: Hydroxymethylbilane <=> Uroporphyrinogen III. Hydroxymethylbilane <=> Uroporphyrinogen III + H2O (R03165, EC 4.2.1.75). Catalysed by uroporphyrinogen III methyltransferase / synthase: nasF (Pan265_14160).
Step 7: Uroporphyrinogen III <=> Coproporphyrinogen III. Uroporphyrinogen III <=> Coproporphyrinogen III + 4 CO2 (R03197, EC 4.1.1.37). Catalysed by uroporphyrinogen decarboxylase: Pan265_02130, Pan265_12840.
Step 8: Coproporphyrinogen III <=> Protoporphyrinogen IX. Reaction R03220 or R06895. No gene is listed for this step.
Step 9: Protoporphyrinogen IX => Protoporphyrin. Reaction R03222 or R09489 or R12605. No gene is listed for this step.
Step 10: Protoporphyrin <=> Heme. Reaction R00310. No gene is listed for this step.

Siroheme biosynthesis, glutamyl-tRNA => siroheme (module M00846, partly present):
Step 1: L-Glutamyl-tRNA(Glu) <=> (S)-4-Amino-5-oxopentanoate. Reaction R04109 (hemA), as in step 2 of module M00121.
Step 2: (S)-4-Amino-5-oxopentanoate <=> 5-Aminolevulinate. Reaction R02272 (hemL), as in step 3 of module M00121.
Step 3: 5-Aminolevulinate <=> Porphobilinogen. Reaction R00036 (hemB), as in step 4 of module M00121.
Step 4: Porphobilinogen <=> Hydroxymethylbilane. Reaction R00084 (hemC), as in step 5 of module M00121.
Step 5: Hydroxymethylbilane <=> Uroporphyrinogen III. Reaction R03165 (nasF), as in step 6 of module M00121.
Step 6: Uroporphyrinogen III <=> Precorrin 2. 2 S-Adenosyl-L-methionine + Uroporphyrinogen III <=> 2 S-Adenosyl-L-homocysteine + Precorrin 2 (R03194, EC 2.1.1.107). Catalysed by uroporphyrinogen III methyltransferase / synthase: nasF.
Step 7: Precorrin 2 <=> Sirohydrochlorin. Precorrin 2 + NAD+ <=> Sirohydrochlorin + NADH + H+ (R03947, EC 1.3.1.76). Catalysed by precorrin-2 dehydrogenase: sirC (Pan265_21400).
Step 8: Sirohydrochlorin <=> Siroheme. Reaction R02864. No gene is listed for this step.

Threonine biosynthesis, aspartate => homoserine => threonine (module M00018, partly present):
Step 1: L-Aspartate <=> 4-Phospho-L-aspartate. Reaction R00480 (yclM), as in step 1 of module M00527.
Step 2: 4-Phospho-L-aspartate <=> L-Aspartate 4-semialdehyde. Reaction R02291 (asd2), as in step 2 of module M00527.
Step 3: L-Aspartate 4-semialdehyde <=> L-Homoserine. L-Homoserine + NAD+ <=> L-Aspartate 4-semialdehyde + NADH + H+ (R01773, EC 1.1.1.3). Catalysed by homoserine dehydrogenase: hom (Pan265_08090). Alternatively: L-Homoserine + NADP+ <=> L-Aspartate 4-semialdehyde + NADPH + H+ (R01775, EC 1.1.1.3). Catalysed by homoserine dehydrogenase: hom.
Step 4: L-Homoserine <=> O-Phospho-L-homoserine. Reaction R01771. No gene is listed for this step.
Step 5: O-Phospho-L-homoserine <=> L-Threonine. O-Phospho-L-homoserine + H2O <=> L-Threonine + Orthophosphate (R01466, EC 4.2.3.1). Catalysed by threonine synthase: thrC (Pan265_10450).

Ornithine-ammonia cycle (module M00978, partly present):
Step 1: Ammonia <=> L-Glutamine. ATP + L-Glutamate + Ammonia <=> ADP + Orthophosphate + L-Glutamine (R00253, EC 6.3.1.2). Catalysed by glutamine synthetase: glnA_1 (Pan265_05610), glnA_2 (Pan265_23560).
Step 2: L-Glutamine <=> Carbamoyl phosphate. 2 ATP + L-Glutamine + HCO3- + H2O <=> 2 ADP + Orthophosphate + L-Glutamate + Carbamoyl phosphate (R00575, EC 6.3.5.5). Catalysed by carbamoyl-phosphate synthase large subunit: carB (Pan265_22040); carbamoyl-phosphate synthase small subunit: carA (Pan265_11480).
Step 3: Carbamoyl phosphate <=> L-Citrulline. Carbamoyl phosphate + L-Ornithine <=> Orthophosphate + L-Citrulline (R01398, EC 2.1.3.3). Catalysed by ornithine carbamoyltransferase: argF (Pan265_18140).
Step 4: L-Citrulline <=> N-(L-Arginino)succinate. ATP + L-Citrulline + L-Aspartate <=> AMP + Diphosphate + N-(L-Arginino)succinate (R01954, EC 6.3.4.5). Catalysed by argininosuccinate synthase: argG (Pan265_01660).
Step 5: N-(L-Arginino)succinate <=> L-Arginine. N-(L-Arginino)succinate <=> Fumarate + L-Arginine (R01086, EC 4.3.2.1). Catalysed by argininosuccinate lyase: Pan265_00070.
Step 6: L-Arginine <=> CO2 + Ammonia. Reaction R13308. No gene is listed for this step.

Glyoxylate cycle (module M00012, partly present):
Step 1: Acetyl-CoA + Oxaloacetate <=> Citrate. Citrate + CoA <=> Acetyl-CoA + H2O + Oxaloacetate (R00351, EC 2.3.3.1). Catalysed by citrate synthase: gltA2 (Pan265_21070).
Step 2: Citrate <=> cis-Aconitate. Citrate <=> cis-Aconitate + H2O (R01325, EC 4.2.1.3). Catalysed by aconitate hydratase: acn (Pan265_23480).
Step 3: cis-Aconitate <=> Isocitrate. Isocitrate <=> cis-Aconitate + H2O (R01900, EC 4.2.1.3). Catalysed by aconitate hydratase: acn.
Step 4: Isocitrate <=> Glyoxylate. Reaction R00479. No gene is listed for this step.
Step 5: Acetyl-CoA + Glyoxylate => (S)-Malate. Reaction R00472 or R00473 then R10612. No gene is listed for this step.
Step 6: (S)-Malate <=> Oxaloacetate. (S)-Malate + NAD+ <=> Oxaloacetate + NADH + H+ (R00342, EC 1.1.1.37). Catalysed by malate dehydrogenase: mdh (Pan265_18300).

C10-C20 isoprenoid biosynthesis, bacteria (module M00364, partly present):
Step 1: Dimethylallyl diphosphate + Isopentenyl diphosphate <=> Geranyl diphosphate. Dimethylallyl diphosphate + Isopentenyl diphosphate <=> Diphosphate + Geranyl diphosphate (R01658, EC 2.5.1.1). Catalysed by geranylgeranyl diphosphate synthase, type II: Pan265_22390.
Step 2: Geranyl diphosphate + Isopentenyl diphosphate <=> trans,trans-Farnesyl diphosphate. Geranyl diphosphate + Isopentenyl diphosphate <=> Diphosphate + trans,trans-Farnesyl diphosphate (R02003, EC 2.5.1.10). Catalysed by geranylgeranyl diphosphate synthase, type II: Pan265_22390.
Step 3: trans,trans-Farnesyl diphosphate + Isopentenyl diphosphate <=> Geranylgeranyl diphosphate. trans,trans-Farnesyl diphosphate + Isopentenyl diphosphate <=> Diphosphate + Geranylgeranyl diphosphate (R02061, EC 2.5.1.29). Catalysed by geranylgeranyl diphosphate synthase, type II: Pan265_22390.

Heme biosynthesis, archaea, siroheme => heme (module M00847, partly present):
Step 1: Siroheme <=> 12,18-Didecarboxysiroheme. Reaction R12000. No gene is listed for this step.
Step 2: 12,18-Didecarboxysiroheme <=> Fe-coproporphyrin III (R12001). Catalysed by Fe-coproporphyrin III synthase: chuR_2 (Pan265_21960).
Step 3: Fe-coproporphyrin III <=> Heme. Fe-coproporphyrin III + 2 S-Adenosyl-L-methionine <=> Heme + 2 CO2 + 2 5'-Deoxyadenosine + 2 L-Methionine (R12002, EC 1.3.98.6). Catalysed by AdoMet-dependent heme synthase: albA (Pan265_21970).

Further reactions:
2-Phosphoglycolate <=> Glycolate. 2-Phosphoglycolate + H2O <=> Glycolate + Orthophosphate (R01334, EC 3.1.3.18). Catalysed by phosphoglycolate phosphatase: gph_1 (Pan265_10820).
Glycine <=> L-Serine. 5,10-Methylenetetrahydrofolate + Glycine + H2O <=> Tetrahydrofolate + L-Serine (R00945, EC 2.1.2.1). Catalysed by glycine hydroxymethyltransferase: glyA (Pan265_07290).
Hydroxypyruvate <=> D-Glycerate. D-Glycerate + NAD+ <=> Hydroxypyruvate + NADH + H+ (R01388, EC 1.1.1.29). Catalysed by glycerate dehydrogenase: Pan265_12100.
Glycine <=> Ammonia. Glycine + Tetrahydrofolate + NAD+ <=> 5,10-Methylenetetrahydrofolate + Ammonia + CO2 + NADH + H+ (R01221, EC 1.4.1.27). Catalysed by glycine cleavage system P protein (glycine dehydrogenase): gcvP (Pan265_27170); dihydrolipoyl dehydrogenase: lpd_1 (Pan265_00970), lpd_2 (Pan265_18550); glycine cleavage system T protein (aminomethyltransferase): gcvT_1 (Pan265_08360); glycine cleavage system H protein: gcvH (Pan265_21790).
Demethylmenaquinol <=> Menaquinol. Demethylmenaquinol + S-Adenosyl-L-methionine <=> Menaquinol + S-Adenosyl-L-homocysteine (R09736, EC 2.1.1.163). Catalysed by demethylmenaquinone methyltransferase / 2-methoxy-6-polyprenyl-1,4-benzoquinol methylase: ubiE_3 (Pan265_12520).
4-Hydroxybenzoate + all-trans-Polyprenyl diphosphate <=> 4-Hydroxy-3-polyprenylbenzoate. all-trans-Polyprenyl diphosphate + 4-Hydroxybenzoate <=> 4-Hydroxy-3-polyprenylbenzoate + Diphosphate (R05000, EC 2.5.1.39). Catalysed by 4-hydroxybenzoate polyprenyltransferase: ubiA (Pan265_07420).
4-Hydroxy-3-polyprenylbenzoate <=> 2-Polyprenylphenol. 2-Polyprenylphenol + CO2 <=> 4-Hydroxy-3-polyprenylbenzoate (R04985, EC 4.1.1.98). Catalysed by 4-hydroxy-3-polyprenylbenzoate decarboxylase: ubiD (Pan265_14940).
2-Methoxy-6-all-trans-polyprenyl-1,4-benzoquinol <=> 5-Methoxy-2-methyl-3-(all-trans-polyprenyl)benzene-1,4-diol. S-Adenosyl-L-methionine + 2-Methoxy-6-all-trans-polyprenyl-1,4-benzoquinol <=> S-Adenosyl-L-homocysteine + 5-Methoxy-2-methyl-3-(all-trans-polyprenyl)benzene-1,4-diol (R09737, EC 2.1.1.201). Catalysed by demethylmenaquinone methyltransferase / 2-methoxy-6-polyprenyl-1,4-benzoquinol methylase: ubiE_3.
D-Fructose 6-phosphate <=> D-Mannose 6-phosphate. D-Mannose 6-phosphate <=> D-Fructose 6-phosphate (R00772, EC 5.3.1.8). Catalysed by mannose-6-phosphate isomerase: gmuF (Pan265_14390).
D-Mannose 6-phosphate <=> D-Mannose 1-phosphate (R01818, EC 5.4.2.8). Catalysed by phosphomannomutase: algC_1 (Pan265_23570), algC_2 (Pan265_26900).
D-Mannose 1-phosphate <=> GDP-mannose. GTP + D-Mannose 1-phosphate <=> Diphosphate + GDP-mannose (R00885, EC 2.7.7.13). Catalysed by mannose-1-phosphate guanylyltransferase: manC (Pan265_25480).
GDP-mannose <=> GDP-L-galactose (R00889, EC 5.1.3.18). Catalysed by GDP-D-mannose 3', 5'-epimerase: gerKI (Pan265_07920).
